Pathway: Ether lipid metabolism - Campylobacter jejuni 32488
KEGG pathway cjz00565
Organism: Campylobacter jejuni 32488 (Prokaryotes > Bacteria > Campylobacterota > Campylobacter)
Projected from a reference pathway through KEGG orthologs, so not all of it need apply to this organism.
Class: Metabolism > Lipid metabolism

[Reactions]
- O-1-Alk-1-enyl-2-acyl-sn-glycero-3-phosphoethanolamine => 1-(1-Alkenyl)-sn-glycero-3-phosphoethanolamine. O-1-Alk-1-enyl-2-acyl-sn-glycero-3-phosphoethanolamine + H2O <=> 1-(1-Alkenyl)-sn-glycero-3-phosphoethanolamine + Carboxylate (R07379, EC 3.1.1.4). Catalysed by phospholipase A1/A2: M635_02450.
- 1-Radyl-2-acyl-sn-glycero-3-phosphocholine => 1-Organyl-2-lyso-sn-glycero-3-phosphocholine. 1-Radyl-2-acyl-sn-glycero-3-phosphocholine + H2O <=> 1-Organyl-2-lyso-sn-glycero-3-phosphocholine + Carboxylate (R07387, EC 3.1.1.4). Catalysed by phospholipase A1/A2: M635_02450.
